Cardiolipin Biosynthesis CL(18:2(9Z,12Z)/18:2(9Z,12Z)/22:6(4Z,7Z,10Z,13Z,16Z,19Z)/22:5(4Z,7Z,10Z,13Z,16Z)) (SMP0029449, PW030326)

Organism: Homo sapiens
Category: Metabolic

Description:
Cardiolipin (CL) is an important component of the inner mitochondrial membrane where it constitutes about 20% of the total lipid composition. It is essential for the optimal function of numerous enzymes that are involved in mitochondrial energy metabolism. (Wikipedia) Cardiolipin biosynthesis occurs mainly in the mitochondria, but there also exists an alternative synthesis route for CDP-diacylglycerol that takes place in the endoplasmic reticulum. This second route may supplement this pathway. All membrane-localized enzymes are coloured dark green in the image. First, dihydroxyacetone phosphate (or glycerone phosphate) from glycolysis is used by the cytosolic enzyme glycerol-3-phosphate dehydrogenase [NAD(+)] to synthesize sn-glycerol 3-phosphate. Second, the mitochondrial outer membrane enzyme glycerol-3-phosphate acyltransferase esterifies an acyl-group to the sn-1 position of sn-glycerol 3-phosphate to form 1-acyl-sn-glycerol 3-phosphate (lysophosphatidic acid or LPA). Third, the enzyme 1-acyl-sn-glycerol-3-phosphate acyltransferase converts LPA into phosphatidic acid (PA or 1,2-diacyl-sn-glycerol 3-phosphate) by esterifying an acyl-group to the sn-2 position of the glycerol backbone. PA is then transferred to the inner mitochondrial membrane to continue cardiolipin synthesis. Fourth, magnesium-dependent phosphatidate cytidylyltransferase catalyzes the conversion of PA into CDP-diacylglycerol. Fifth, CDP-diacylglycerol--glycerol-3-phosphate 3-phosphatidyltransferase synthesizes phosphatidylglycerophosphate (PGP). Sixth, phosphatidylglycerophosphatase and protein-tyrosine phosphatase dephosphorylates PGP to form phosphatidylglycerol (PG). Last, cardiolipin synthase catalyzes the synthesis of cardiolipin by transferring a phosphatidyl group from a second CDP-diacylglycerol to PG. It requires a divalent metal cation cofactor.

Steps:
1. NADH + Dihydroxyacetone phosphate + Hydrogen Ion => NAD + Glycerol 3-phosphate; catalysed by Glycerol-3-phosphate dehydrogenase [NAD(+)], cytoplasmic (GPD1)
2. Linoleoyl-CoA + Glycerol 3-phosphate => Coenzyme A + LPA(18:2(9Z,12Z)/0:0); catalysed by Glycerol-3-phosphate acyltransferase 1, mitochondrial (GPAM)
3. Linoleoyl-CoA + LPA(18:2(9Z,12Z)/0:0) => Coenzyme A + PA(18:2(9Z,12Z)/18:2(9Z,12Z)); catalysed by 1-acyl-sn-glycerol-3-phosphate acyltransferase epsilon (AGPAT5)
4. Cytidine triphosphate + PA(18:2(9Z,12Z)/18:2(9Z,12Z)) => CDP-DG(18:2(9Z,12Z)/18:2(9Z,12Z)) + Pyrophosphate; catalysed by Phosphatidate cytidylyltransferase 2 (CDS2); EC 2.7.7.41
5. CDP-DG(18:2(9Z,12Z)/18:2(9Z,12Z)) + Glycerol 3-phosphate => Cytidine monophosphate + PGP(18:2(9Z,12Z)/18:2(9Z,12Z)); catalysed by CDP-diacylglycerol--glycerol-3-phosphate 3-phosphatidyltransferase, mitochondrial (PGS1); EC 2.7.8.5
6. Water + PGP(18:2(9Z,12Z)/18:2(9Z,12Z)) => Phosphate + PG(18:2(9Z,12Z)/18:2(9Z,12Z)); catalysed by Phosphatidylglycerophosphatase and protein-tyrosine phosphatase 1 (PTPMT1)
7. CDP-DG(22:6(4Z,7Z,10Z,13Z,16Z,19Z)/22:5(4Z,7Z,10Z,13Z,16Z)) + PG(18:2(9Z,12Z)/18:2(9Z,12Z)) => Cytidine monophosphate + CL(18:2(9Z,12Z)/18:2(9Z,12Z)/22:6(4Z,7Z,10Z,13Z,16Z,19Z)/22:5(4Z,7Z,10Z,13Z,16Z)); catalysed by Cardiolipin synthase (CRLS1)

Linked pathways:
Glycolysis via Dihydroxyacetone phosphate

Proteins:
Phosphatidate cytidylyltransferase 2 (CDS2, O95674); Cardiolipin synthase (CRLS1, Q9UJA2); CDP-diacylglycerol--glycerol-3-phosphate 3-phosphatidyltransferase, mitochondrial (PGS1, Q32NB8); Glycerol-3-phosphate acyltransferase 1, mitochondrial (GPAM, Q9HCL2); Glycerol-3-phosphate dehydrogenase [NAD(+)], cytoplasmic (GPD1, P21695); Phosphatidylglycerophosphatase and protein-tyrosine phosphatase 1 (PTPMT1, Q8WUK0); 1-acyl-sn-glycerol-3-phosphate acyltransferase epsilon (AGPAT5, Q9NUQ2)

Metabolites:
CDP-DG(18:2(9Z,12Z)/18:2(9Z,12Z)); CDP-DG(22:6(4Z,7Z,10Z,13Z,16Z,19Z)/22:5(4Z,7Z,10Z,13Z,16Z)); CL(18:2(9Z,12Z)/18:2(9Z,12Z)/22:6(4Z,7Z,10Z,13Z,16Z,19Z)/22:5(4Z,7Z,10Z,13Z,16Z)); Coenzyme A; Cytidine monophosphate; Cytidine triphosphate; Dihydroxyacetone phosphate; Glycerol 3-phosphate; Hydrogen Ion; LPA(18:2(9Z,12Z)/0:0); Linoleoyl-CoA; NAD; NADH; PA(18:2(9Z,12Z)/18:2(9Z,12Z)); PG(18:2(9Z,12Z)/18:2(9Z,12Z)); PGP(18:2(9Z,12Z)/18:2(9Z,12Z)); Phosphate; Pyrophosphate; Water

References:
PMID 16678169, PMID 21173190, PMID 22409430, PMID 18238778, PMID 16460752, PMID 24549054, PMID 7772607, PMID 14702039, PMID 17974005